miBC2022_Adlercreutzia_murintestinalis_DSM112345-draft (thh32/MiMiC2): BAI-PWY
Organism: an organism or community that the file does not name
9 reactions and 4 genes.

- NAD + Lithocholate <=> H+ + NADH + 3-Oxo-5beta-cholanate in the cytosol. 3alpha-Hydroxy-5beta-cholanate:NAD+ oxidoreductase (EC 1.1.1.52), encoded by NODE_4_length_115704_cov_15.008121_50098_51972.
- H2O + Deoxycholoyl-CoA => 2 H+ + CoA + Deoxycholate in the cytosol. deoxycholoyl-CoA hydrolase (EC 2.8.3.25, 3.1.2.26), encoded by NODE_11_length_80567_cov_14.797304_51244_52455 or NODE_11_length_80567_cov_14.797304_47461_48699.
- NAD + Deoxycholate <=> H+ + NADH + (5beta,12alpha)-12-hydroxy-3-oxocholan-24-oate in the cytosol. rxn45097_c0 (EC 1.1.1.52), encoded by NODE_4_length_115704_cov_15.008121_50098_51972.
- NAD + Cholate <=> H+ + NADH + (5beta,7alpha,12alpha)-7,12-dihydroxy-3-oxocholan-24-oate in the cytosol. 3,7,12-trioxo-5beta-cholanate dehydrogenase (EC 1.1.1.52), encoded by NODE_4_length_115704_cov_15.008121_50098_51972.
- NAD [cytosol] + Cholate [extracellular space] <=> H+ [cytosol] + NADH [cytosol] + (5beta,7alpha,12alpha)-7,12-dihydroxy-3-oxocholan-24-oate [extracellular space]. 3-alpha hydroxysteroid dehydrogenase, NAD+ dependent (EC 1.1.1.52), encoded by NODE_4_length_115704_cov_15.008121_50098_51972.
- H+ + Cholate + 12alpha-hydroxy-3-oxochol-4,6-dien-24-oyl-CoA => 12alpha-Hydroxy-3-oxochola-4,6-dienoate + Choloyl-CoA in the cytosol. bile acid CoA-transferase (EC 2.8.3.25, 3.1.2.26), encoded by NODE_11_length_80567_cov_14.797304_51244_52455 or NODE_11_length_80567_cov_14.797304_47461_48699.
- H+ + NADH + 12alpha-Hydroxy-3-oxochola-4,6-dienoate => NAD + 12-alpha-hydroxy-3 oxochol-4-enoate in the cytosol. 3-dehydro-bile acid Δ4,6-reductase (EC 1.3.1.116), encoded by NODE_5_length_114693_cov_14.935855_5986_7932.
- H+ + 3-oxo-delta4,6-7-deoxy-chenodeoxycholoyl-CoA + Chenodiol => 3-oxochol-4,6-dienoate-c0 + Chenodeoxycholoyl-CoA in the cytosol. bile acid CoA-transferase (EC 2.8.3.25, 3.1.2.26), encoded by NODE_11_length_80567_cov_14.797304_51244_52455 or NODE_11_length_80567_cov_14.797304_47461_48699.
- H+ + NADH + 3-oxochol-4,6-dienoate-c0 => NAD + 3-oxochol-4-en-24-oate-c0 in the cytosol. 3-dehydro-bile acid Δ4,6-reductase (EC 1.3.1.116), encoded by NODE_5_length_114693_cov_14.935855_5986_7932.